1262809.0 (lanl/friendlyNets), a genome-scale metabolic model of Clostridium sp. CAG:451: subsystems with one or two reactions
The model file names no subsystems; reactions are grouped by the subsystem or pathway that their identifiers have in BiGG, VMH, KEGG or MetaCyc, so a group may be only a fragment of its pathway.

- NADP + (S)-3-Hydroxybutyryl-CoA <=> NADPH + H+ + Acetoacetyl-CoA in the cytosol. (S)-3-Hydroxybutanoyl-CoA:NADP+ oxidoreductase (EC 1.1.1.157), encoded by CDE74537.1.
- 4-Carboxymuconolactone + H+ => 3-oxoadipate-enol-lactone + CO2 in the cytosol. 4-Carboxymuconolactone carboxy-lyase (EC 4.1.1.44), encoded by CDE74533.1.
Subsystem: Benzoate degradation

- Amylotriose + H2O <=> D-Glucose + Maltose in the cytosol. Maltodextrin glucosidase (maltotriose) (EC 2.4.1.8, 3.2.1.20), encoded by CDE74150.1.
- H2O + Maltose => 2 D-Glucose in the cytosol. maltose glucohydrolase (EC 3.2.1.20), encoded by CDE74150.1.
Subsystem: Starch and sucrose metabolism

- H2O + PPi => 2 Phosphate + H+ in the cytosol. diphosphate phosphohydrolase (EC 3.6.1.1), encoded by CDE73717.1.
Subsystem: (aminomethyl)phosphonate degradation

- Acetate + ATP <=> Acetylphosphate + ADP in the cytosol. ATP:acetate phosphotransferase (EC 2.7.2.1, 2.7.2.15), encoded by CDE74062.1 or CDE74060.1.
- Phosphate + Acetyl-CoA <=> CoA + Acetylphosphate in the cytosol. acetyl-CoA:phosphate acetyltransferase (EC 2.3.1.8), encoded by CDE73871.1.
Subsystem: Taurine and hypotaurine metabolism

- NAD + (S)-3-Hydroxybutyryl-CoA <=> NADH + H+ + Acetoacetyl-CoA in the cytosol. (S)-3-Hydroxybutanoyl-CoA:NAD+ oxidoreductase (EC 1.1.1.211, 1.1.1.35), encoded by CDE74537.1.
- 2 Acetyl-CoA => CoA + Acetoacetyl-CoA in the cytosol. Acetyl-CoA:acetyl-CoA C-acetyltransferase (EC 2.3.1.9), no gene assigned.
Subsystem: Fatty Acid Degradation

- L-histidinol-phosphate + H2O => L-Histidinol + Phosphate in the cytosol. L-Histidinol-phosphate phosphohydrolase (EC 3.1.3.15), encoded by CDE73732.1.
- Imidazole acetaldehyde + H2O + NAD => 4-Imidazoleacetate + NADH + 2 H+ in the cytosol. Imidazole acetaldehyde:NAD+ oxidoreductase (EC 1.2.1.3), encoded by CDE74038.1.
Subsystem: Histidine metabolism

- 2-methyl-3-hydroxy-butyryl-CoA + NAD <=> 2-Methylacetoacetyl-CoA + NADH + H+ in the cytosol. (2S,3S)-3-hydroxy-2-methylbutanoyl-CoA:NAD+ oxidoreductase (EC 1.1.1.178, 1.1.1.35), encoded by CDE74537.1.
Subsystem: Valine, leucine and isoleucine degradation

- 2-Oxobutyrate + CoA <=> Formate + Propionyl-CoA in the cytosol. propanoyl-CoA:formate C-propanoyltransferase (EC 2.3.1.-, 2.3.1.54), encoded by CDE74477.1.
- Phosphate + Propionyl-CoA <=> Propionyl phosphate + CoA in the cytosol. propanoyl-CoA:phosphate propanoyltransferase (EC 2.3.1.-, 2.3.1.222, 2.3.1.8), encoded by CDE73871.1.
Subsystem: Propanoate metabolism

- UDP-glucose <=> UDP-galactose in the cytosol. UDPglucose 4-epimerase (EC 5.1.3.2), encoded by CDE73716.1.
- UDP-galactose <=> UDP-D-galacto-1,4-furanose in the cytosol. UDP-D-galactopyranose furanomutase (EC 5.4.99.9), encoded by CDE73789.1.
Subsystem: Galactose metabolism

- UDP-MurNAc + ATP + L-Alanine => UDP-N-acetylmuramoyl-L-alanine + ADP + Phosphate + H+ in the cytosol. UDP-N-acetylmuramate:L-alanine ligase (ADP-forming) (EC 6.3.2.8), encoded by CDE73258.1.
- D-Glutamate + ATP + UDP-N-acetylmuramoyl-L-alanine => UDP-N-acetylmuramoyl-L-alanyl-D-glutamate + ADP + Phosphate + H+ in the cytosol. UDP-N-acetylmuramoyl-L-alanine:D-glutamate ligase(ADP-forming) (EC 6.3.2.9), encoded by CDE73299.1.
Subsystem: D-Glutamine and D-glutamate metabolism

- (3S)-3-Hydroxyadipyl-CoA + NAD + 4 H+ <=> 3-Oxoadipyl-CoA + NADH in the cytosol. (S)-3-hydroxyacyl-CoA:NAD+ oxidoreductase (EC 1.1.1.157, 1.1.1.35), encoded by CDE74537.1.
Subsystem: Phenylalanine metabolism

- Phosphate + D-fructose-6-phosphate => D-Erythrose4-phosphate + H2O + Acetylphosphate in the cytosol. D-fructose-6-phosphate D-erythrose-4-phosphate-lyase (adding phosphate; acetyl-phosphate-forming) (EC 4.1.2.22), encoded by CDE73284.1.
- D-fructose-6-phosphate + Glyceraldehyde3-phosphate <=> D-Xylulose5-phosphate + D-Erythrose4-phosphate in the cytosol. D-Fructose 6-phosphate:D-glyceraldehyde-3-phosphate glycolaldehyde transferase (EC 2.2.1.1), encoded by CDE73619.1.
Subsystem: Carbon fixation in photosynthetic organisms

- Acetoacetate + ATP + CoA => PPi + AMP + H+ + Acetoacetyl-CoA in the cytosol. Acetoacetate:CoA ligase (AMP-forming) (EC 6.2.1.16), encoded by CDE73628.1.
Subsystem: Butanoate metabolism

- UDP-N-acetylglucosamine + Undecaprenylphosphate <=> Undecaprenyl diphospho N-acetyl-glucosamine + UMP in the cytosol. UDP-N-acetyl-D-glucosamine:undecaprenyl-phosphate N-acetyl-D-glucosamine phosphotransferase (EC 2.7.8.33), encoded by CDE74333.1.
Subsystem: enterobacterial common antigen biosynthesis

- (S)-Hydroxyhexanoyl-CoA + NAD <=> 3-Oxohexanoyl-CoA + NADH + H+ in the cytosol. (S)-Hydroxyhexanoyl-CoA:NAD+ oxidoreductase (EC 1.1.1.211, 1.1.1.35), encoded by CDE74537.1.
Subsystem: Fatty acid elongation

- ocdca + ATP + CoA => PPi + AMP + H+ + strcoa in the cytosol. acyl-coenzyme A ligase (EC 6.2.1.3), encoded by CDE73628.1.
- Myristic acid + ATP + CoA => PPi + AMP + H+ + Myristoyl-CoA in the cytosol. acyl-coenzyme A ligase (EC 6.2.1.3), encoded by CDE73628.1.
Subsystem: long-chain fatty acid activation

- L-Alanine => D-Alanine in the cytosol. alanine racemase (EC 5.1.1.1), no gene assigned.
- ATP + 2 D-Alanine => ADP + Phosphate + H+ + Ala-Ala in the cytosol. D-AlanineD-Alanine ligase (ADP-forming) (EC 6.3.2.4), encoded by CDE74465.1.
Subsystem: D-Alanine metabolism

- beta-Alanine + NADH + 2 H+ <=> 3-Aminopropanal + H2O + NAD in the cytosol. 3-aminopropanal:NAD+ oxidoreductase (EC 1.2.1.-, 1.2.1.19, 1.2.1.3), encoded by CDE74038.1.
Subsystem: beta-Alanine metabolism

- D-mannose-6-phosphate <=> D-Mannose1-phosphate in the cytosol. D-Mannose 6-phosphate 1,6-phosphomutase (EC 5.4.2.8), encoded by CDE74385.1.
Subsystem: Fructose and mannose metabolism

- NAD + Glycerol => NADH + H+ + D-Glyceraldehyde in the cytosol. Glycerol:NAD+ oxidoreductase (EC 1.1.1.-, 1.1.1.1, 1.1.1.21), no gene assigned.
- D-Glyceraldehyde + H2O + NAD => Glycerate + NADH + 2 H+ in the cytosol. D-Glyceraldehyde:NAD+ oxidoreductase (EC 1.2.1.3), encoded by CDE74038.1.
Subsystem: Glycerolipid metabolism

- 3-Ketopimeloyl-ACP-methyl-esters + NADPH + H+ <=> 3-hydroxypimeloyl-ACP-methyl-esters + NADP in the cytosol. 3-oxo-pimeloyl-[acp] methyl ester reductase (EC 1.1.1.100), encoded by CDE74153.1 or CDE74108.1.
Subsystem: biotin biosynthesis I

- 2-Oxo-6-aminocaproate => delta1-Piperideine-2-carboxylate + H2O + H+ in the cytosol. 6-Amino-2-oxohexanoate cyclation, no gene assigned.
Subsystem: Lysine degradation

- 2-isopropyl-3-oxosuccinate + H+ => 4MOP + CO2 in the cytosol. 2-Oxo-4-methyl-3-carboxypentanoate decarboxylation, no gene assigned.
Subsystem: Valine, leucine and isoleucine biosynthesis

- 2-Amino-3-carboxymuconate semialdehyde => Quinolinate + H2O in the cytosol. rxn02989, no gene assigned.
Subsystem: Tryptophan metabolism

- Formaldehyde + GSH <=> S-(Hydroxymethyl)glutathione in the cytosol. S-(hydroxymethyl)glutathione synthase (EC 4.4.1.22), no gene assigned.
Subsystem: Methane metabolism

- H2O2 + 2-Oxo-6-aminocaproate => 5-Aminopentanoate + H2O + CO2 in the cytosol. RXN-8243, no gene assigned.
Subsystem: L-lysine degradation VII

- UDP-N-acetyl-D-mannosamine + Undecaprenyl diphospho N-acetyl-glucosamine => N-Acetyl-beta-D-mannosaminyl-1,4-N-acetyl-D- glucosaminyldiphosphoundecaprenol + UDP in the cytosol. UDP-N-acetyl-D-mannosamine:N-acetyl-beta-D-glucosaminyldiphosphoundecaprenol beta-1,4-N-acetylmannosaminyltransferase (EC 2.4.1.187), no gene assigned.
Subsystem: poly(ribitol phosphate) wall teichoic acid biosynthesis I (B. subtilis)

- ATP + Riboflavin => ADP + FMN + H+ in the cytosol. ATP:riboflavin 5'-phosphotransferase (EC 2.7.1.26), no gene assigned.
- ATP + FMN => PPi + FAD in the cytosol. ATP:FMN adenylyltransferase (EC 2.7.7.2), no gene assigned.
Subsystem: Riboflavin metabolism

- S-Adenosyl-homocysteine + H+ + BET => S-Adenosyl-L-methionine + Dimethylglycine in the cytosol. S-adenosyl-L-methionine:N,N-dimethylglycine N-methyltransferase (EC 2.1.1.-, 2.1.1.157, 2.1.1.161), no gene assigned.
- Dimethylglycine + S-Adenosyl-homocysteine + H+ => Sarcosine + S-Adenosyl-L-methionine in the cytosol. S-adenosyl-L-methionine:sarcosine N-methyltransferase (EC 2.1.1.-, 2.1.1.156, 2.1.1.157), no gene assigned.
Subsystem: glycine betaine biosynthesis IV (from glycine)

- H2O + Glucose-1-phosphate => Phosphate + D-Glucose in the cytosol. D-Glucose-1-phosphate phosphohydrolase (EC 3.1.3.10), no gene assigned.
Subsystem: glucose and glucose-1-phosphate degradation

- Farnesyldiphosphate + Isopentenyldiphosphate => trans,trans,cis-Geranylgeranyl diphosphate + PPi + H+ in the cytosol. Farnesyl diphosphate:Isopentenyl diphosphate farnesyl cistransferase (EC 2.5.1.-), no gene assigned.
Subsystem: rubber biosynthesis

- CoA + apo-ACP => Adenosine 3-5-bisphosphate + ACP in the cytosol. CoA:apo-[acyl-carrier-protein] pantetheinephosphotransferase (EC 2.7.8.-, 2.7.8.7), no gene assigned.
Subsystem: Pantothenate and CoA biosynthesis

- 8-Amino-7-oxononanoate + S-Adenosyl-L-methionine => 7-8-Diaminononanoate + S-Adenosyl-4-methylthio-2-oxobutanoate in the cytosol. S-Adenosyl-L-methionine:8-amino-7-oxononanoate aminotransferase (EC 2.6.1.62), no gene assigned.
- ATP + CO2 + 7-8-Diaminononanoate => ADP + Phosphate + 3 H+ + Dethiobiotin in the cytosol. 7,8-Diaminononanoate:carbon-dioxide cyclo-ligase (EC 6.3.3.3), no gene assigned.
Subsystem: Biotin metabolism

- L-Glutamine + ribose-5-phosphate + Glyceraldehyde3-phosphate => 3 H2O + Phosphate + Pyridoxal phosphate + L-Glutamate + H+ in the cytosol. pyridoxal 5'-phosphate synthase (glutamine hydrolyzing) (EC 4.3.3.6), no gene assigned.
Subsystem: pyridoxal 5'-phosphate biosynthesis II

- 2 an oxidized electron carrier + 3 H2O + H2S2O3 => 2 A(H2) + 3 H+ + 2 Sulfite in the cytosol. rxn46249_c0, no gene assigned.
- Sulfite + Trithionate + A(H2) => H2S2O3 + an oxidized electron carrier in the cytosol. R186-RXN, no gene assigned.
Subsystem: dissimilatory sulfate reduction II (to thiosulfate)

- O2 + 2-Oxoglutarate + Ciliatine => 1-Hydroxy-2-aminoethylphosphonate + CO2 + Succinate in the cytosol. (2-aminoethyl)phosphonate,2-oxoglutarate:oxygen oxidoreductase (1-hydroxylating) (EC 1.14.11.46), no gene assigned.
- O2 + 1-Hydroxy-2-aminoethylphosphonate => Phosphate + Glycine + 2 H+ in the cytosol. 2-amino-1-hydroxyethylphosphonate:oxygen 1-oxidoreductase (glycine-forming) (EC 1.13.11.78), no gene assigned.
Subsystem: 2-aminoethylphosphonate degradation III

- ADP [cytosol] + Phosphate [cytosol] + 4 H+ [extracellular space] => H2O [cytosol] + ATP [cytosol] + 3 H+ [cytosol]. coupling factors (F0, F1 and CF1) (EC 3.6.3.14, 7.1.2.2), no gene assigned.
Subsystem: ATP biosynthesis